AGORA2 Helicobacter pylori HP260BFii: Folate metabolism
Organism: Helicobacter pylori HP260BFii
25 reactions and 20 genes.
Reactions are grouped by the subsystem they have in other AGORA2 strains.

1. 4-amino-4-deoxychorismate synthase (ADCS), EC 2.6.1.85
   chorismate + L-glutamine -> 4-amino-4-deoxychorismate + L-glutamate  (cytoplasm)
   Genes: 1159079.3.1050_22.peg or 1159079.3.1544_21.peg

2. 4-aminobenzoate synthase (ADCL), EC 4.1.3.38
   4-amino-4-deoxychorismate -> 4-Aminobenzoate + H+ + Pyruvate  (cytoplasm)
   Genes: 1159079.3.1050_22.peg

3. dihydropteroate synthase (DHPS), EC 2.5.1.15
   2-Amino-4-hydroxy-6-hydroxymethyl-7,8-dihydropteridine + 4-Aminobenzoate -> Dihydropteroate + H2O  (cytoplasm)
   Genes: WP_001954248.1 or HMPREF1451_RS03750 or WP_001954811.1

4. dihydrofolate synthase (DHFS), EC 6.3.2.12
   ATP + Dihydropteroate + L-glutamate -> ADP + 7,8-Dihydrofolate + H+ + phosphate  (cytoplasm)
   Genes: 1159079.3.586_11_19.peg

5. dihydrofolate reductase (DHFOR2), EC 1.5.1.3
   7,8-Dihydrofolate + NADP+ <-> Folate + NADPH  (cytoplasm)
   Genes: HMPREF1451_RS03750

6. Dihydrofolate Reductase (DHFR), EC 1.5.1.3
   7,8-Dihydrofolate + H+ + NADPH <-> NADP+ + 5,6,7,8-Tetrahydrofolate  (cytoplasm)
   Genes: 1159079.3.1249_13.peg

7. 5-Formyltetrahydrofolate:L-glutamate N-formiminotransferase (5MTHFGLUNFT)
   5-formyltetrahydrofolate(2-) + L-glutamate <-> H+ + N-Formyl-L-glutamate + 5,6,7,8-Tetrahydrofolate  (cytoplasm)
   Genes: WP_001954749.1 or HMPREF1451_RS09500

8. TetrahydrofolateL-glutamate gamma-ligase (ADP-forming) (FPGS_tm), EC 6.3.2.17
   ATP + L-glutamate + 5,6,7,8-Tetrahydrofolate -> ADP + H+ + phosphate + Tetrahydrofolyl-[Glu](2)  (cytoplasm)
   Genes: 1159079.3.586_11_19.peg

9. Glutamate formiminotransferase (EC 2.1.2.5) @ Glutamate formyltransferase (GLUFORT)
   5-Formiminotetrahydrofolate + L-glutamate <-> N-Formimidoyl-L-glutamate + H+ + 5,6,7,8-Tetrahydrofolate  (cytoplasm)
   Genes: WP_001954749.1 or HMPREF1451_RS09500

10. dihydropteroate synthase (FOLD3), EC 2.5.1.15
   2-Amino-4-hydroxy-6-hydroxymethyl-7,8-dihydropteridine diphosphate + 4-Aminobenzoate -> Dihydropteroate + Diphosphate  (cytoplasm)
   Genes: 1159079.3.1249_13.peg

11. Folylpolyglutamate Synthetase (10Fthf) (FPGS7), EC 6.3.2.17
   10-Formyltetrahydrofolate + ATP + 4 L-glutamate -> 10-formyltetrahydrofolate-[Glu](5) + ADP + 3 H2O + H+ + phosphate  (cytoplasm)
   Genes: HMPREF1451_RS06640 and HMPREF1451_RS06640

12. Meso-diaminopimelate D-dehydrogenase (DAPMDH), EC 1.4.1.16
   meso-2,6-Diaminoheptanedioate + H2O + NADP+ <-> H+ + L-2-Amino-6-oxopimelate + NADPH + Ammonium  (cytoplasm)
   Genes: 1159079.3.1053.peg

13. Dihydroneopterin triphosphate pyrophosphatase (DNTPPA), EC 3.6.1.-
   7,8-dihydroneopterin 3-triphosphate(4-) + H2O -> Dihydroneopterin monophosphate + H+ + Diphosphate  (cytoplasm)

14. Dihydroneopterin monophosphate dephosphorylase (DNMPPA), EC 3.6.1.-
   Dihydroneopterin monophosphate + H2O -> Dihydroneopterin + phosphate  (cytoplasm)

15. dihydroneopterin aldolase (DHNPA), EC 4.1.2.25
   Dihydroneopterin -> 2-Amino-4-hydroxy-6-hydroxymethyl-7,8-dihydropteridine + glycolaldehyde  (cytoplasm)
   Genes: 1159079.3.22_7.peg or 1159079.3.274_7.peg

16. 2-amino-4-hydroxy-6-hydroxymethyldihydropteridine diphosphokinase (HPPK), EC 2.7.6.3
   2-Amino-4-hydroxy-6-hydroxymethyl-7,8-dihydropteridine + ATP -> 2-Amino-4-hydroxy-6-hydroxymethyl-7,8-dihydropteridine diphosphate + AMP + H+  (cytoplasm)
   Genes: 1159079.3.935.peg

17. 5-Formethyltetrahydrofolate Cyclo-Ligase (FTHFCL), EC 6.3.3.2
   5-formyltetrahydrofolate(2-) + ATP -> ADP + 5,10-Methenyltetrahydrofolate + phosphate  (cytoplasm)
   Genes: WP_001955027.1 or HMPREF1451_RS06040

18. Methenyltetrahydrofolate Cyclohydrolase (MTHFC), EC 3.5.4.9
   H2O + 5,10-Methenyltetrahydrofolate <-> 10-Formyltetrahydrofolate + H+  (cytoplasm)
   Genes: HMPREF1451_RS05785 and HMPREF1451_RS05785

19. formyltetrahydrofolate deformylase (FTHFD), EC 3.5.1.10
   10-Formyltetrahydrofolate + H2O -> Formate + H+ + 5,6,7,8-Tetrahydrofolate  (cytoplasm)
   Genes: HMPREF1451_RS06460 or WP_025450264.1

20. Methylenetetrahydrofolate Dehydrogenase (NADP) (MTHFD), EC 1.5.1.5
   5,10-Methylenetetrahydrofolate + NADP+ <-> 5,10-Methenyltetrahydrofolate + NADPH  (cytoplasm)
   Genes: HMPREF1451_RS05785 and HMPREF1451_RS05785

21. GTP 7, 8-8, 9-Dihydrolase (r0120), EC 3.5.4.16
   GTP + H2O -> Formamidopyrimidine nucleoside triphosphate  (cytoplasm)
   Genes: HMPREF1451_RS06400

22. Formamidopyrimidine Nucleoside Triphosphate 7, 8-8, 9-Dihydrolase (r0775), EC 3.5.4.16
   Formamidopyrimidine nucleoside triphosphate + H2O -> 2,5-Diaminopyrimidine nucleoside triphosphate + Formate + H+  (cytoplasm)
   Genes: HMPREF1451_RS06400

23. GTP 7, 8-8, 9-Dihydrolase (r0777), EC 3.5.4.16
   2,5-Diaminopyrimidine nucleoside triphosphate -> 2,5-Diamino-6-(5-triphosphoryl-3,4-trihydroxy-2-oxopentyl)- amino-4-oxopyrimidine  (cytoplasm)
   Genes: HMPREF1451_RS06400

24. 2-Amino-4-Hydroxy-6- (Erythro-1, 2, 3-Trihydroxypropyl) Dihydropteridine Triphosphate 7, 8-8, 9-Dihydrolase (r0708), EC 3.5.4.16
   7,8-dihydroneopterin 3-triphosphate(4-) + H2O -> 2,5-Diamino-6-(5-triphosphoryl-3,4-trihydroxy-2-oxopentyl)- amino-4-oxopyrimidine  (cytoplasm)
   Genes: HMPREF1451_RS06400

25. 5-Methyltetrahydrofolate:NAD+ Oxidoreductase / Ec:1.5.1.20 (r0792)
   5-Methyltetrahydrofolate + NAD+ <-> 2 H+ + 5,10-Methylenetetrahydrofolate + NADH  (cytoplasm)